# Metabolic pathways - Burkholderia sp. FERM BP-3421 (part 2 of 5)
KEGG pathway burf01100
Organism: Burkholderia sp. FERM BP-3421 (Prokaryotes > Bacteria > Betaproteobacteria > Burkholderia)
The steps and any description are KEGG's general ones. This genome's genes are matched to them by orthology.
Only part of this genome's gene assignments is listed here.

## Citrate cycle, second carbon oxidation, 2-oxoglutarate => oxaloacetate (module M00011, complete in this genome)
Step 3: Enzyme N6-(dihydrolipoyl)lysine <=> Enzyme N6-(lipoyl)lysine. Enzyme N6-(dihydrolipoyl)lysine + NAD+ <=> Enzyme N6-(lipoyl)lysine + NADH + H+ (R07618, EC 1.8.1.4). Catalysed by dihydrolipoyl dehydrogenase: lpdA (Bsp3421_004498), lpdA (Bsp3421_004710).
Step 4: Succinyl-CoA <=> Succinate. ATP + Succinate + CoA <=> ADP + Orthophosphate + Succinyl-CoA (R00405, EC 6.2.1.5). Catalysed by succinyl-CoA synthetase alpha subunit: sucD (Bsp3421_005342); succinyl-CoA synthetase beta subunit: sucC (Bsp3421_005343).
Step 5: Succinate <=> Fumarate. Reaction R02164 (sdhA, Bsp3421_002762, sdhC, sdhD), as in step 6 of module M00982.
Step 6: Fumarate <=> (S)-Malate. Reaction R01082 (fumC), as in step 7 of module M00982.
Step 7: (S)-Malate <=> Oxaloacetate. Reaction R00342 (Bsp3421_000825), as in step 8 of module M00982.

## Ubiquinone biosynthesis, prokaryotes, chorismate (+ polyprenyl-PP) => ubiquinol (module M00117, complete in this genome)
Step 1: Chorismate <=> 4-Hydroxybenzoate. Reaction R01302.
Step 2: 4-Hydroxybenzoate + all-trans-Polyprenyl diphosphate <=> 4-Hydroxy-3-polyprenylbenzoate. all-trans-Polyprenyl diphosphate + 4-Hydroxybenzoate <=> 4-Hydroxy-3-polyprenylbenzoate + Diphosphate (R05000, EC 2.5.1.39). Catalysed by 4-hydroxybenzoate polyprenyltransferase: ubiA (Bsp3421_006632).
Step 3: 4-Hydroxy-3-polyprenylbenzoate <=> 2-Polyprenylphenol. 2-Polyprenylphenol + CO2 <=> 4-Hydroxy-3-polyprenylbenzoate (R04985, EC 4.1.1.98). Catalysed by 4-hydroxy-3-polyprenylbenzoate decarboxylase: ubiD (Bsp3421_003333).
Step 4: 2-Polyprenylphenol <=> 2-Polyprenyl-6-hydroxyphenol. Reaction R08768.
Step 5: 2-Polyprenyl-6-hydroxyphenol <=> 2-Polyprenyl-6-methoxyphenol. 2-Polyprenyl-6-hydroxyphenol + S-Adenosyl-L-methionine <=> 2-Polyprenyl-6-methoxyphenol + S-Adenosyl-L-homocysteine (R08769, EC 2.1.1.222). Catalysed by 2-polyprenyl-6-hydroxyphenyl methylase / 3-demethylubiquinone-9 3-methyltransferase: ubiG (Bsp3421_003444).
Step 6: 2-Polyprenyl-6-methoxyphenol <=> 2-Methoxy-6-all-trans-polyprenyl-1,4-benzoquinol. Reaction R12658.
Step 7: 2-Methoxy-6-all-trans-polyprenyl-1,4-benzoquinol <=> 5-Methoxy-2-methyl-3-(all-trans-polyprenyl)benzene-1,4-diol. S-Adenosyl-L-methionine + 2-Methoxy-6-all-trans-polyprenyl-1,4-benzoquinol <=> S-Adenosyl-L-homocysteine + 5-Methoxy-2-methyl-3-(all-trans-polyprenyl)benzene-1,4-diol (R09737, EC 2.1.1.201). Catalysed by demethylmenaquinone methyltransferase / 2-methoxy-6-polyprenyl-1,4-benzoquinol methylase: ubiE (Bsp3421_005443).
Step 8: 5-Methoxy-2-methyl-3-(all-trans-polyprenyl)benzene-1,4-diol <=> 3-Demethylubiquinol. Reaction R12067.
Step 9: 3-Demethylubiquinol <=> Ubiquinol. S-Adenosyl-L-methionine + 3-Demethylubiquinol <=> S-Adenosyl-L-homocysteine + Ubiquinol (R12657, EC 2.1.1.64). Catalysed by 2-polyprenyl-6-hydroxyphenyl methylase / 3-demethylubiquinone-9 3-methyltransferase: ubiG.

## Biotin biosynthesis, pimeloyl-ACP/CoA => biotin (module M00123, complete in this genome)
Step 1: Pimeloyl-[acyl-carrier protein] <=> 8-Amino-7-oxononanoate. Pimeloyl-[acyl-carrier protein] + L-Alanine <=> 8-Amino-7-oxononanoate + Acyl-carrier protein + CO2 (R10124, EC 2.3.1.47). Catalysed by 8-amino-7-oxononanoate synthase: bioF (Bsp3421_005696).
Step 2: New starting compound: Pimeloyl-CoA <=> 8-Amino-7-oxononanoate. Pimeloyl-CoA + L-Alanine <=> 8-Amino-7-oxononanoate + CoA + CO2 (R03210, EC 2.3.1.47). Catalysed by 8-amino-7-oxononanoate synthase: bioF.
Step 3: 8-Amino-7-oxononanoate <=> 7,8-Diaminononanoate. S-Adenosyl-L-methionine + 8-Amino-7-oxononanoate <=> S-Adenosyl-4-methylthio-2-oxobutanoate + 7,8-Diaminononanoate (R03231, EC 2.6.1.62). Catalysed by adenosylmethionine---8-amino-7-oxononanoate aminotransferase: bioA (Bsp3421_005695).
Step 4: 7,8-Diaminononanoate <=> Dethiobiotin. ATP + 7,8-Diaminononanoate + CO2 <=> ADP + Orthophosphate + Dethiobiotin (R03182, EC 6.3.3.3). Catalysed by dethiobiotin synthetase: bioD (Bsp3421_005697).
Step 5: Dethiobiotin <=> Biotin. Dethiobiotin + Sulfur donor + 2 S-Adenosyl-L-methionine + 2 e- + 2 H+ <=> Biotin + 2 L-Methionine + 2 5'-Deoxyadenosine (R01078, EC 2.8.1.6). Catalysed by biotin synthase: bioB (Bsp3421_000013), bioB (Bsp3421_005698).

## UDP-MurNAc biosynthesis, Fru-6P => UDP-MurNAc (module M00995, complete in this genome)
Step 1: D-Fructose 6-phosphate <=> D-Glucosamine 6-phosphate. Reaction R00768.
Step 2: D-Glucosamine 6-phosphate <=> alpha-D-Glucosamine 1-phosphate. alpha-D-Glucosamine 1-phosphate <=> D-Glucosamine 6-phosphate (R02060, EC 5.4.2.10). Catalysed by phosphoglucosamine mutase: glmM (Bsp3421_003763).
Step 3: alpha-D-Glucosamine 1-phosphate <=> N-Acetyl-alpha-D-glucosamine 1-phosphate. Acetyl-CoA + alpha-D-Glucosamine 1-phosphate <=> CoA + N-Acetyl-alpha-D-glucosamine 1-phosphate (R05332, EC 2.3.1.157). Catalysed by bifunctional UDP-N-acetylglucosamine pyrophosphorylase / glucosamine-1-phosphate N-acetyltransferase: glmU (Bsp3421_005744).
Step 4: N-Acetyl-alpha-D-glucosamine 1-phosphate <=> UDP-N-acetyl-alpha-D-glucosamine. UTP + N-Acetyl-alpha-D-glucosamine 1-phosphate <=> Diphosphate + UDP-N-acetyl-alpha-D-glucosamine (R00416, EC 2.7.7.23). Catalysed by bifunctional UDP-N-acetylglucosamine pyrophosphorylase / glucosamine-1-phosphate N-acetyltransferase: glmU.
Step 5: UDP-N-acetyl-alpha-D-glucosamine <=> UDP-N-acetyl-3-(1-carboxyvinyl)-D-glucosamine. Reaction R00660.
Step 6: UDP-N-acetyl-3-(1-carboxyvinyl)-D-glucosamine <=> UDP-N-acetylmuramate. UDP-N-acetylmuramate + NAD+ <=> UDP-N-acetyl-3-(1-carboxyvinyl)-D-glucosamine + NADH + H+ (R03191, EC 1.3.1.98). Catalysed by UDP-N-acetylmuramate dehydrogenase: murB (Bsp3421_005255). Alternatively: UDP-N-acetylmuramate + NADP+ <=> UDP-N-acetyl-3-(1-carboxyvinyl)-D-glucosamine + NADPH + H+ (R03192, EC 1.3.1.98). Catalysed by UDP-N-acetylmuramate dehydrogenase: murB.

## Pyrimidine degradation, uracil => beta-alanine, thymine => 3-aminoisobutanoate (module M00046, complete in this genome)
Step 1: Uracil <=> 5,6-Dihydrouracil. 5,6-Dihydrouracil + NAD+ <=> Uracil + NADH + H+ (R00977, EC 1.3.1.1). Catalysed by dihydropyrimidine dehydrogenase (NAD+) subunit PreA: preA (Bsp3421_001197).
Step 2: 5,6-Dihydrouracil <=> 3-Ureidopropionate. 5,6-Dihydrouracil + H2O <=> 3-Ureidopropionate (R02269, EC 3.5.2.2). Catalysed by dihydropyrimidinase: hydA (Bsp3421_001199).
Step 3: 3-Ureidopropionate <=> beta-Alanine. Reaction R00905.
Step 4: New starting compound: Thymine <=> (R)-5,6-Dihydrothymine. (R)-5,6-Dihydrothymine + NAD+ <=> Thymine + NADH + H+ (R11026, EC 1.3.1.1). Catalysed by dihydropyrimidine dehydrogenase (NAD+) subunit PreA: preA.
Step 5: (R)-5,6-Dihydrothymine <=> (R)-3-Ureidoisobutyrate. (R)-5,6-Dihydrothymine + H2O <=> (R)-3-Ureidoisobutyrate (R03055, EC 3.5.2.2). Catalysed by dihydropyrimidinase: hydA.
Step 6: (R)-3-Ureidoisobutyrate <=> (R)-3-Amino-2-methylpropanoate. Reaction R04666.

## ADP-LDmanHep biosynthesis, sedoheptulose-7P => ADP-LDmanHep (module M00064, complete in this genome)
Step 1: Sedoheptulose 7-phosphate <=> D-glycero-beta-D-manno-Heptose 7-phosphate. Reaction R05645.
Step 2: D-glycero-beta-D-manno-Heptose 7-phosphate <=> D-glycero-beta-D-manno-Heptose 1,7-bisphosphate. ATP + D-glycero-beta-D-manno-Heptose 7-phosphate <=> ADP + D-glycero-beta-D-manno-Heptose 1,7-bisphosphate (R05646, EC 2.7.1.167). Catalysed by D-glycero-beta-D-manno-heptose-7-phosphate kinase: rfaE1 (Bsp3421_003458).
Step 3: D-glycero-beta-D-manno-Heptose 1,7-bisphosphate <=> D-glycero-beta-D-manno-Heptose 1-phosphate. D-glycero-beta-D-manno-Heptose 1,7-bisphosphate + H2O <=> D-glycero-beta-D-manno-Heptose 1-phosphate + Orthophosphate (R05647, EC 3.1.3.82). Catalysed by D-glycero-D-manno-heptose 1,7-bisphosphate phosphatase: gmhB (Bsp3421_005412).
Step 4: D-glycero-beta-D-manno-Heptose 1-phosphate <=> ADP-D-glycero-beta-D-manno-heptose. ATP + D-glycero-beta-D-manno-Heptose 1-phosphate <=> Diphosphate + ADP-D-glycero-beta-D-manno-heptose (R05644, EC 2.7.7.70). Catalysed by D-glycero-beta-D-manno-heptose 1-phosphate adenylyltransferase: rfaE2 (Bsp3421_005665).
Step 5: ADP-D-glycero-beta-D-manno-heptose <=> ADP-L-glycero-beta-D-manno-heptose (R05176, EC 5.1.3.20). Catalysed by ADP-L-glycero-D-manno-heptose 6-epimerase: rfaD (Bsp3421_003459).

## Citrate cycle, first carbon oxidation, oxaloacetate => 2-oxoglutarate (module M00010, complete in this genome)
Step 1: Oxaloacetate + Acetyl-CoA <=> Citrate. Citrate + CoA <=> Acetyl-CoA + H2O + Oxaloacetate (R00351, EC 2.3.3.5). Catalysed by 2-methylcitrate synthase: prpC.
Step 2: Citrate <=> Isocitrate. Reaction R01325 then R01900 or R01324.
Step 3: Isocitrate <=> 2-Oxoglutarate. Isocitrate + NADP+ <=> Oxalosuccinate + NADPH + H+ (R01899, EC 1.1.1.42). Catalysed by isocitrate dehydrogenase: Bsp3421_005200. Then: Oxalosuccinate <=> 2-Oxoglutarate + CO2 (R00268, EC 1.1.1.42). Catalysed by isocitrate dehydrogenase: Bsp3421_005200. Alternatively: Isocitrate + NADP+ <=> 2-Oxoglutarate + CO2 + NADPH + H+ (R00267, EC 1.1.1.42). Catalysed by isocitrate dehydrogenase: Bsp3421_005200.

## Glyoxylate cycle (module M00012, complete in this genome)
Step 1: Acetyl-CoA + Oxaloacetate <=> Citrate. Reaction R00351 (prpC), as in step 1 of module M00010.
Step 2: Citrate <=> cis-Aconitate. Reaction R01325.
Step 3: cis-Aconitate <=> Isocitrate. Reaction R01900.
Step 4: Isocitrate <=> Glyoxylate. Isocitrate <=> Succinate + Glyoxylate (R00479, EC 4.1.3.1). Catalysed by isocitrate/methylisocitrate lyase: aceA.
Step 5: Acetyl-CoA + Glyoxylate <=> (S)-Malate. (S)-Malate + CoA <=> Acetyl-CoA + H2O + Glyoxylate (R00472, EC 2.3.3.9). Catalysed by malate synthase: aceB (Bsp3421_003841).
Step 6: (S)-Malate <=> Oxaloacetate. Reaction R00342 (Bsp3421_000825), as in step 8 of module M00982.

## Entner-Doudoroff pathway, glucose-6P => glyceraldehyde-3P + pyruvate (module M00008, complete in this genome)
Step 1: beta-D-Glucose 6-phosphate <=> D-Glucono-1,5-lactone 6-phosphate. Reaction R02736 (zwf), as in step 1 of module M00004.
Step 2: D-Glucono-1,5-lactone 6-phosphate <=> 6-Phospho-D-gluconate. Reaction R02035 (pgl), as in step 2 of module M00004.
Step 3: 6-Phospho-D-gluconate <=> 2-Dehydro-3-deoxy-6-phospho-D-gluconate. 6-Phospho-D-gluconate <=> 2-Dehydro-3-deoxy-6-phospho-D-gluconate + H2O (R02036, EC 4.2.1.12). Catalysed by phosphogluconate dehydratase: edd (Bsp3421_006560).
Step 4: 2-Dehydro-3-deoxy-6-phospho-D-gluconate <=> D-Glyceraldehyde 3-phosphate + Pyruvate (R05605, EC 4.1.2.14). Catalysed by 2-dehydro-3-deoxyphosphogluconate aldolase / (4S)-4-hydroxy-2-oxoglutarate aldolase: eda (Bsp3421_006561).

## Glycine cleavage system (module M00621, complete in this genome)
Step 1: Glycine + Lipoylprotein <=> [Protein]-S8-aminomethyldihydrolipoyllysine + CO2 (R03425, EC 1.4.4.2). Catalysed by glycine cleavage system P protein (glycine dehydrogenase): gcvP (Bsp3421_006081).
Step 2: [Protein]-S8-aminomethyldihydrolipoyllysine + Tetrahydrofolate <=> Dihydrolipoylprotein + 5,10-Methylenetetrahydrofolate + Ammonia (R04125, EC 2.1.2.10). Catalysed by glycine cleavage system T protein (aminomethyltransferase): gcvT (Bsp3421_006083).
Step 3: Dihydrolipoylprotein <=> Lipoylprotein. Dihydrolipoylprotein + NAD+ <=> Lipoylprotein + NADH + H+ (R03815, EC 1.8.1.4). Catalysed by dihydrolipoyl dehydrogenase: lpdA.
Step 4: From the substrate of step 2: Glycine + Tetrahydrofolate <=> Ammonia + 5,10-Methylenetetrahydrofolate. Glycine + Tetrahydrofolate + NAD+ <=> 5,10-Methylenetetrahydrofolate + Ammonia + CO2 + NADH + H+ (R01221, EC 1.4.1.27). Catalysed by glycine cleavage system P protein (glycine dehydrogenase): gcvP; dihydrolipoyl dehydrogenase: lpdA; glycine cleavage system T protein (aminomethyltransferase): gcvT; glycine cleavage system H protein: gcvH (Bsp3421_006082).

## Benzoate degradation, benzoate => catechol / methylbenzoate => methylcatechol (module M00551, complete in this genome)
Step 1: Benzoate <=> (1R,6S)-1,6-Dihydroxycyclohexa-2,4-diene-1-carboxylate. Benzoate + NADH + H+ + Oxygen <=> (1R,6S)-1,6-Dihydroxycyclohexa-2,4-diene-1-carboxylate + NAD+ (R05621, EC 1.14.12.10). Catalysed by benzoate/toluate 1,2-dioxygenase subunit beta: benB (Bsp3421_000755).
Step 2: (1R,6S)-1,6-Dihydroxycyclohexa-2,4-diene-1-carboxylate <=> Catechol. Reaction R00813.
Step 3: New starting compound: Toluate <=> cis-1,2-Dihydroxy-4-methylcyclohexa-3,5-diene-1-carboxylate. Toluate + Oxygen + NADH + H+ <=> cis-1,2-Dihydroxy-4-methylcyclohexa-3,5-diene-1-carboxylate + NAD+ (R05290, EC 1.14.12.-). Catalysed by benzoate/toluate 1,2-dioxygenase subunit beta: benB.
Step 4: cis-1,2-Dihydroxy-4-methylcyclohexa-3,5-diene-1-carboxylate <=> 4-Methylcatechol. Reaction R05292.
Step 5: New starting compound: o-Toluate <=> 1,2-Dihydroxy-6-methylcyclohexa-3,5-dienecarboxylate. o-Toluate + Oxygen + NADH + H+ <=> 1,2-Dihydroxy-6-methylcyclohexa-3,5-dienecarboxylate + NAD+ (R05428, EC 1.14.12.-). Catalysed by benzoate/toluate 1,2-dioxygenase subunit beta: benB.
Step 6: 1,2-Dihydroxy-6-methylcyclohexa-3,5-dienecarboxylate <=> 2,3-Dihydroxytoluene. Reaction R05314.
Step 7: New starting compound: m-Methylbenzoate <=> 1,6-Dihydroxy-5-methylcyclohexa-2,4-dienecarboxylate. m-Methylbenzoate + NADH + Oxygen + H+ <=> 1,6-Dihydroxy-5-methylcyclohexa-2,4-dienecarboxylate + NAD+ (R05665, EC 1.14.12.-). Catalysed by benzoate/toluate 1,2-dioxygenase subunit beta: benB.
Step 8: 1,6-Dihydroxy-5-methylcyclohexa-2,4-dienecarboxylate <=> 2,3-Dihydroxytoluene. Reaction R05309.

## Catechol ortho-cleavage, catechol => 3-oxoadipate (module M00568, complete in this genome)
Step 1: Catechol <=> cis,cis-Muconate. Catechol + Oxygen <=> cis,cis-Muconate (R00817, EC 1.13.11.1). Catalysed by catechol 1,2-dioxygenase: catA (Bsp3421_000757), catA (Bsp3421_003057).
Step 2: cis,cis-Muconate <=> (S)-5-Oxo-2,5-dihydrofuran-2-acetate (R06989, EC 5.5.1.1). Catalysed by muconate cycloisomerase: Bsp3421_000758, Bsp3421_003056.
Step 3: (S)-5-Oxo-2,5-dihydrofuran-2-acetate <=> 2-Oxo-2,3-dihydrofuran-5-acetate (R06990, EC 5.3.3.4). Catalysed by muconolactone D-isomerase: catC (Bsp3421_003058).
Step 4: 2-Oxo-2,3-dihydrofuran-5-acetate <=> 3-Oxoadipate. 2-Oxo-2,3-dihydrofuran-5-acetate + H2O <=> 3-Oxoadipate (R02991, EC 3.1.1.24). Catalysed by 3-oxoadipate enol-lactonase: pcaD (Bsp3421_000806).

## Arginine succinyltransferase pathway, arginine => glutamate (module M00879, complete in this genome)
Step 1: L-Arginine <=> N2-Succinyl-L-arginine. Succinyl-CoA + L-Arginine <=> CoA + N2-Succinyl-L-arginine (R00832, EC 2.3.1.109). Catalysed by arginine N-succinyltransferase: aruF (Bsp3421_003625), astA (Bsp3421_003626).
Step 2: N2-Succinyl-L-arginine <=> N2-Succinyl-L-ornithine. N2-Succinyl-L-arginine + 2 H2O <=> N2-Succinyl-L-ornithine + CO2 + 2 Ammonia (R04189, EC 3.5.3.23). Catalysed by succinylarginine dihydrolase: astB (Bsp3421_003628).
Step 3: N2-Succinyl-L-ornithine <=> N-Succinyl-L-glutamate 5-semialdehyde. Reaction R04217.
Step 4: N-Succinyl-L-glutamate 5-semialdehyde <=> N-Succinyl-L-glutamate. N-Succinyl-L-glutamate 5-semialdehyde + NAD+ + H2O <=> N-Succinyl-L-glutamate + NADH + H+ (R05049, EC 1.2.1.71). Catalysed by succinylglutamic semialdehyde dehydrogenase: astD (Bsp3421_003627).
Step 5: N-Succinyl-L-glutamate <=> L-Glutamate. N-Succinyl-L-glutamate + H2O <=> L-Glutamate + Succinate (R00411, EC 3.5.1.96). Catalysed by succinylglutamate desuccinylase: astE (Bsp3421_003629).

## Lipoic acid biosynthesis, plants and bacteria, octanoyl-ACP => dihydrolipoyl-E2/H (module M00881, complete in this genome)
Step 1: Octanoyl-[acp] <=> [Lipoyl-carrier protein E2]-N6-octanoyl-L-lysine. Octanoyl-[acp] + Lipoyl-carrier protein E2 <=> [Lipoyl-carrier protein E2]-N6-octanoyl-L-lysine + Acyl-carrier protein (R12427, EC 2.3.1.181). Catalysed by lipoyl(octanoyl) transferase: lipB (Bsp3421_005646).
Step 2: [Lipoyl-carrier protein E2]-N6-octanoyl-L-lysine <=> Enzyme N6-(dihydrolipoyl)lysine. [Lipoyl-carrier protein E2]-N6-octanoyl-L-lysine + [Fe-S] cluster scaffold protein carrying a [4Fe-4S]2+ cluster + 2 S-Adenosyl-L-methionine + 2 Reduced [2Fe-2S] ferredoxin + 8 H+ <=> Enzyme N6-(dihydrolipoyl)lysine + [Fe-S] cluster scaffold protein + 2 Hydrogen sulfide + 4 Fe2+ + 2 L-Methionine + 2 5'-Deoxyadenosine + 2 Oxidized [2Fe-2S] ferredoxin (R12423, EC 2.8.1.8). Catalysed by lipoyl synthase: lipA (Bsp3421_005645).
Step 3: From the substrate of step 1: Octanoyl-[acp] <=> [Glycine cleavage system H]-N6-octanoyl-L-lysine. Octanoyl-[acp] + Glycine cleavage system H <=> [Glycine cleavage system H]-N6-octanoyl-L-lysine + Acyl-carrier protein (R12428, EC 2.3.1.181). Catalysed by lipoyl(octanoyl) transferase: lipB.
Step 4: [Glycine cleavage system H]-N6-octanoyl-L-lysine <=> Dihydrolipoylprotein. [Glycine cleavage system H]-N6-octanoyl-L-lysine + [Fe-S] cluster scaffold protein carrying a [4Fe-4S]2+ cluster + 2 S-Adenosyl-L-methionine + 2 Reduced [2Fe-2S] ferredoxin + 8 H+ <=> Dihydrolipoylprotein + [Fe-S] cluster scaffold protein + 2 Hydrogen sulfide + 4 Fe2+ + 2 L-Methionine + 2 5'-Deoxyadenosine + 2 Oxidized [2Fe-2S] ferredoxin (R12424, EC 2.8.1.8). Catalysed by lipoyl synthase: lipA.

## Pyrimidine deoxyribonucleotide biosynthesis, UDP => dTTP (module M00938, complete in this genome)
Step 1: UDP <=> dUDP. Reaction R02018.
Step 2: dUDP <=> dUTP. ATP + dUDP <=> ADP + dUTP (R02331, EC 2.7.4.6). Catalysed by nucleoside-diphosphate kinase: ndk (Bsp3421_004099).
Step 3: dUTP <=> dUMP. dUTP + H2O <=> dUMP + Diphosphate (R02100, EC 3.6.1.23). Catalysed by dUTP diphosphatase: dut (Bsp3421_005193).
Step 4: dUMP <=> dTMP. Reaction R02101 or R06613.
Step 5: dTMP <=> dTDP. ATP + dTMP <=> ADP + dTDP (R02094, EC 2.7.4.9). Catalysed by dTMP kinase: tmk (Bsp3421_004026).
Step 6: dTDP <=> dTTP. ATP + dTDP <=> ADP + dTTP (R02093, EC 2.7.4.6). Catalysed by nucleoside-diphosphate kinase: ndk.

## Tryptophan biosynthesis, chorismate => tryptophan (module M00023, complete in this genome)
Step 1: Chorismate <=> Anthranilate. Chorismate + Ammonia <=> Anthranilate + Pyruvate + H2O (R00985, EC 4.1.3.27). Catalysed by anthranilate synthase component I: trpE (Bsp3421_006431); anthranilate synthase component II: Bsp3421_006430. Alternatively: Chorismate + L-Glutamine <=> Anthranilate + Pyruvate + L-Glutamate (R00986, EC 4.1.3.27). Catalysed by anthranilate synthase component I: trpE; anthranilate synthase component II: Bsp3421_006430.
Step 2: Anthranilate <=> N-(5-Phospho-D-ribosyl)anthranilate. Reaction R01073.
Step 3: N-(5-Phospho-D-ribosyl)anthranilate <=> 1-(2-Carboxyphenylamino)-1-deoxy-D-ribulose 5-phosphate. Reaction R03509.
Step 4: 1-(2-Carboxyphenylamino)-1-deoxy-D-ribulose 5-phosphate <=> Indoleglycerol phosphate. Reaction R03508.
Step 5: Indoleglycerol phosphate <=> L-Tryptophan. L-Serine + Indoleglycerol phosphate <=> L-Tryptophan + D-Glyceraldehyde 3-phosphate + H2O (R02722, EC 4.2.1.20). Catalysed by tryptophan synthase alpha chain: trpA (Bsp3421_002722).

## Phenylalanine biosynthesis, chorismate => phenylpyruvate => phenylalanine (module M00024, complete in this genome)
Step 1: Chorismate <=> Prephenate (R01715, EC 5.4.99.5). Catalysed by chorismate mutase / prephenate dehydratase: pheA (Bsp3421_003449).
Step 2: Prephenate <=> Phenylpyruvate. Prephenate <=> Phenylpyruvate + H2O + CO2 (R01373, EC 4.2.1.51, 4.2.1.91). Catalysed by cyclohexadienyl dehydratase: Bsp3421_006054; chorismate mutase / prephenate dehydratase: pheA.
Step 3: Phenylpyruvate <=> L-Phenylalanine. L-Phenylalanine + 2-Oxoglutarate <=> Phenylpyruvate + L-Glutamate (R00694, EC 2.6.1.57). Catalysed by aromatic-amino-acid transaminase: Bsp3421_001834, Bsp3421_003019.

## Adenine ribonucleotide biosynthesis, IMP => ADP,ATP (module M00049, complete in this genome)
Step 1: IMP <=> N6-(1,2-Dicarboxyethyl)-AMP. Reaction R01135.
Step 2: N6-(1,2-Dicarboxyethyl)-AMP <=> AMP. N6-(1,2-Dicarboxyethyl)-AMP <=> Fumarate + AMP (R01083, EC 4.3.2.2). Catalysed by adenylosuccinate lyase: purB.
Step 3: AMP <=> ADP. ATP + AMP <=> 2 ADP (R00127, EC 2.7.4.3). Catalysed by adenylate kinase: adk (Bsp3421_005248).
Step 4: ADP <=> ATP. ATP + NDP <=> ADP + Nucleoside triphosphate (R00331, EC 2.7.4.6). Catalysed by nucleoside-diphosphate kinase: ndk.

## CMP-KDO biosynthesis, ribulose-5P => CMP-KDO (module M00063, complete in this genome)
Step 1: D-Ribulose 5-phosphate <=> D-Arabinose 5-phosphate. Reaction R01530.
Step 2: D-Arabinose 5-phosphate <=> 3-Deoxy-D-manno-octulosonate 8-phosphate. 3-Deoxy-D-manno-octulosonate 8-phosphate + Orthophosphate <=> Phosphoenolpyruvate + D-Arabinose 5-phosphate + H2O (R03254, EC 2.5.1.55). Catalysed by 2-dehydro-3-deoxyphosphooctonate aldolase (KDO 8-P synthase): kdsA (Bsp3421_004683).
Step 3: 3-Deoxy-D-manno-octulosonate 8-phosphate <=> 3-Deoxy-D-manno-octulosonate. 3-Deoxy-D-manno-octulosonate 8-phosphate + H2O <=> 3-Deoxy-D-manno-octulosonate + Orthophosphate (R03350, EC 3.1.3.45). Catalysed by 3-deoxy-D-manno-octulosonate 8-phosphate phosphatase (KDO 8-P phosphatase): Bsp3421_005523.
Step 4: 3-Deoxy-D-manno-octulosonate <=> CMP-3-deoxy-D-manno-octulosonate. CTP + 3-Deoxy-D-manno-octulosonate <=> Diphosphate + CMP-3-deoxy-D-manno-octulosonate (R03351, EC 2.7.7.38). Catalysed by 3-deoxy-manno-octulosonate cytidylyltransferase (CMP-KDO synthetase): kdsB (Bsp3421_005247).

## Histidine degradation, histidine => N-formiminoglutamate => glutamate (module M00045, complete in this genome)
Step 1: L-Histidine <=> Urocanate. L-Histidine <=> Urocanate + Ammonia (R01168, EC 4.3.1.3). Catalysed by histidine ammonia-lyase: hutH (Bsp3421_003634), hutH (Bsp3421_004768).
Step 2: Urocanate <=> 4-Imidazolone-5-propanoate. Reaction R02914.
Step 3: 4-Imidazolone-5-propanoate <=> N-Formimino-L-glutamate. 4-Imidazolone-5-propanoate + H2O <=> N-Formimino-L-glutamate (R02288, EC 3.5.2.7). Catalysed by imidazolonepropionase: hutI (Bsp3421_004764).
Step 4: N-Formimino-L-glutamate <=> N-Formyl-L-glutamate. Reaction R02286.
Step 5: N-Formyl-L-glutamate <=> L-Glutamate. N-Formyl-L-glutamate + H2O <=> Formate + L-Glutamate (R00525, EC 3.5.1.68). Catalysed by N-formylglutamate deformylase: hutG (Bsp3421_004762).

## Pantothenate biosynthesis, valine/L-aspartate => pantothenate (module M00119, complete in this genome)
Step 1: L-Valine <=> 3-Methyl-2-oxobutanoic acid. Reaction R01214.
Step 2: 3-Methyl-2-oxobutanoic acid <=> 2-Dehydropantoate. 5,10-Methylenetetrahydrofolate + 3-Methyl-2-oxobutanoic acid + H2O <=> Tetrahydrofolate + 2-Dehydropantoate (R01226, EC 2.1.2.11). Catalysed by 3-methyl-2-oxobutanoate hydroxymethyltransferase: panB (Bsp3421_002456), panB (Bsp3421_006660).
Step 3: 2-Dehydropantoate <=> (R)-Pantoate. Reaction R02472.
Step 4: New starting compound: L-Aspartate <=> beta-Alanine. L-Aspartate <=> beta-Alanine + CO2 (R00489, EC 4.1.1.11). Catalysed by aspartate 1-decarboxylase: Bsp3421_005097.
Step 5: (R)-Pantoate + beta-Alanine <=> Pantothenate. ATP + (R)-Pantoate + beta-Alanine <=> AMP + Diphosphate + Pantothenate (R02473, EC 6.3.2.1). Catalysed by pantoate--beta-alanine ligase: panC (Bsp3421_005096).

## Assimilatory sulfate reduction, sulfate => H2S (module M00176, complete in this genome)
Step 1: Sulfate <=> Adenylyl sulfate. ATP + Sulfate <=> Diphosphate + Adenylyl sulfate (R00529, EC 2.7.7.4). Catalysed by sulfate adenylyltransferase subunit 2: cysD (Bsp3421_005139).
Step 2: Adenylyl sulfate <=> 3'-Phosphoadenylyl sulfate. ATP + Adenylyl sulfate <=> ADP + 3'-Phosphoadenylyl sulfate (R00509, EC 2.7.1.25). Catalysed by adenylylsulfate kinase: cysC (Bsp3421_001261), cysC (Bsp3421_004776).
Step 3: 3'-Phosphoadenylyl sulfate <=> Sulfite. Thioredoxin + 3'-Phosphoadenylyl sulfate <=> Thioredoxin disulfide + Sulfite + Adenosine 3',5'-bisphosphate (R02021, EC 1.8.4.8). Catalysed by phosphoadenosine phosphosulfate reductase: Bsp3421_005140.
Step 4: Sulfite <=> Hydrogen sulfide. Reaction R00858 or R00859.

## Betaine biosynthesis, choline => betaine (module M00555, complete in this genome)
Step 1: Choline <=> Betaine aldehyde. Choline + Acceptor <=> Betaine aldehyde + Reduced acceptor (R01025, EC 1.1.99.1). Catalysed by choline dehydrogenase: betA (Bsp3421_001507).
Step 2: Betaine aldehyde <=> Betaine. Betaine aldehyde + NAD+ + H2O <=> Betaine + NADH + 2 H+ (R02565, EC 1.2.1.8). Catalysed by betaine-aldehyde dehydrogenase: betB (Bsp3421_001508). Alternatively: Betaine aldehyde + NADP+ + H2O <=> Betaine + NADPH + 2 H+ (R02566, EC 1.2.1.8). Catalysed by betaine-aldehyde dehydrogenase: betB.

## Leucine biosynthesis, 2-oxoisovalerate => 2-oxoisocaproate (module M00432, complete in this genome)
Step 1: 3-Methyl-2-oxobutanoic acid + Acetyl-CoA <=> alpha-Isopropylmalate. Reaction R01213.
Step 2: alpha-Isopropylmalate => (2R,3S)-3-Isopropylmalate. alpha-Isopropylmalate <=> 2-Isopropylmaleate + H2O (R03968, EC 4.2.1.33). Catalysed by 3-isopropylmalate/(R)-2-methylmalate dehydratase large subunit: leuC (Bsp3421_002733); 3-isopropylmalate/(R)-2-methylmalate dehydratase small subunit: leuD (Bsp3421_002731). Then: (2R,3S)-3-Isopropylmalate <=> 2-Isopropylmaleate + H2O (R04001, EC 4.2.1.33). Catalysed by 3-isopropylmalate/(R)-2-methylmalate dehydratase large subunit: leuC; 3-isopropylmalate/(R)-2-methylmalate dehydratase small subunit: leuD.
Step 3: (2R,3S)-3-Isopropylmalate <=> 4-Methyl-2-oxopentanoate. (2R,3S)-3-Isopropylmalate + NAD+ <=> (2S)-2-Isopropyl-3-oxosuccinate + NADH + H+ (R04426, EC 1.1.1.85). Catalysed by 3-isopropylmalate dehydrogenase: leuB (Bsp3421_002730). Then: 4-Methyl-2-oxopentanoate + CO2 <=> (2S)-2-Isopropyl-3-oxosuccinate (R01652). Non-enzymatic.

## Arginine biosynthesis, ornithine => arginine (module M00844, complete in this genome)
Step 1: Carbamoyl phosphate + L-Ornithine <=> L-Citrulline. Carbamoyl phosphate + L-Ornithine <=> Orthophosphate + L-Citrulline (R01398, EC 2.1.3.3). Catalysed by ornithine carbamoyltransferase: argF (Bsp3421_005254).
Step 2: L-Citrulline + L-Aspartate <=> N-(L-Arginino)succinate. ATP + L-Citrulline + L-Aspartate <=> AMP + Diphosphate + N-(L-Arginino)succinate (R01954, EC 6.3.4.5). Catalysed by argininosuccinate synthase: argG (Bsp3421_003340).
Step 3: N-(L-Arginino)succinate <=> L-Arginine + Fumarate. N-(L-Arginino)succinate <=> Fumarate + L-Arginine (R01086, EC 4.3.2.1). Catalysed by argininosuccinate lyase: argH (Bsp3421_005080).

## Glutathione biosynthesis, glutamate => glutathione (module M00118, complete in this genome)
Step 1: L-Glutamate <=> gamma-L-Glutamyl-L-cysteine. ATP + L-Glutamate + L-Cysteine <=> ADP + Orthophosphate + gamma-L-Glutamyl-L-cysteine (R00894, EC 6.3.2.2). Catalysed by glutamate---cysteine ligase: gshA (Bsp3421_005613), gshA (Bsp3421_005907).
Step 2: gamma-L-Glutamyl-L-cysteine <=> Glutathione. ATP + gamma-L-Glutamyl-L-cysteine + Glycine <=> ADP + Orthophosphate + Glutathione (R00497, EC 6.3.2.3). Catalysed by glutathione synthase: gshB (Bsp3421_005612).

## Proline biosynthesis, glutamate => proline (module M00015, complete in this genome)
Step 1: L-Glutamate <=> L-Glutamyl 5-phosphate. ATP + L-Glutamate <=> ADP + L-Glutamyl 5-phosphate (R00239, EC 2.7.2.11). Catalysed by glutamate 5-kinase: proB (Bsp3421_006487).
Step 2: L-Glutamyl 5-phosphate <=> L-Glutamate 5-semialdehyde. Reaction R03313.
Step 3: L-Glutamate 5-semialdehyde <=> (S)-1-Pyrroline-5-carboxylate. L-Glutamate 5-semialdehyde <=> (S)-1-Pyrroline-5-carboxylate + H2O (R03314). Non-enzymatic.
Step 4: (S)-1-Pyrroline-5-carboxylate <=> L-Proline. L-Proline + NADP+ <=> (S)-1-Pyrroline-5-carboxylate + NADPH + H+ (R01251, EC 1.5.1.2). Catalysed by pyrroline-5-carboxylate reductase: proC (Bsp3421_006633).

## UDP-Glc biosynthesis, Glc => UDP-Glc (module M00549, complete in this genome)
Step 1: alpha-D-Glucose <=> alpha-D-Glucose 6-phosphate. ATP + alpha-D-Glucose <=> ADP + alpha-D-Glucose 6-phosphate (R01786, EC 2.7.1.2). Catalysed by glucokinase: Bsp3421_003355.
Step 2: alpha-D-Glucose 6-phosphate <=> D-Glucose 1-phosphate. D-Glucose 1-phosphate <=> alpha-D-Glucose 6-phosphate (R00959, EC 5.4.2.2). Catalysed by phosphoglucomutase: pgm (Bsp3421_000224).
Step 3: D-Glucose 1-phosphate <=> UDP-glucose. Reaction R00289.

## dTDP-L-Rha biosynthesis, Glc-1P => dTDP-L-Rha (module M00793, complete in this genome)
Step 1: D-Glucose 1-phosphate <=> dTDP-glucose. Reaction R02328.
Step 2: dTDP-glucose <=> dTDP-4-oxo-6-deoxy-D-glucose. dTDP-glucose <=> dTDP-4-oxo-6-deoxy-D-glucose + H2O (R06513, EC 4.2.1.46). Catalysed by dTDP-glucose 4,6-dehydratase: rfbB (Bsp3421_003248), rfbB (Bsp3421_005500).
Step 3: dTDP-4-oxo-6-deoxy-D-glucose <=> dTDP-4-dehydro-beta-L-rhamnose. Reaction R06514.
Step 4: dTDP-4-dehydro-beta-L-rhamnose <=> dTDP-L-rhamnose. dTDP-L-rhamnose + NADP+ <=> dTDP-4-dehydro-beta-L-rhamnose + NADPH + H+ (R02777, EC 1.1.1.133). Catalysed by dTDP-4-dehydrorhamnose reductase: rfbD (Bsp3421_003249).

## Proline degradation, proline => glutamate (module M00970, complete in this genome)
Step 1: L-Proline <=> (S)-1-Pyrroline-5-carboxylate. L-Proline + Quinone <=> (S)-1-Pyrroline-5-carboxylate + Hydroquinone (R01253, EC 1.5.5.2). Catalysed by RHH-type transcriptional regulator, proline utilization regulon repressor / proline dehydrogenase / delta 1-pyrroline-5-carboxylate dehydrogenase: putA (Bsp3421_006058).
Step 2: (S)-1-Pyrroline-5-carboxylate <=> L-Glutamate 5-semialdehyde. L-Glutamate 5-semialdehyde <=> (S)-1-Pyrroline-5-carboxylate + H2O (R03314). Non-enzymatic.
Step 3: L-Glutamate 5-semialdehyde <=> L-Glutamate. L-Glutamate 5-semialdehyde + NADP+ + H2O <=> L-Glutamate + NADPH + H+ (R13148, EC 1.2.1.88). Catalysed by RHH-type transcriptional regulator, proline utilization regulon repressor / proline dehydrogenase / delta 1-pyrroline-5-carboxylate dehydrogenase: putA.

## Tetrahydrofolate biosynthesis, GTP => THF (module M00126, partly present)
Step 1: GTP <=> Formamidopyrimidine nucleoside triphosphate. Reaction R00428 (folE, folE2), as in step 1 of module M00988.
Step 2: Formamidopyrimidine nucleoside triphosphate <=> 2,5-Diaminopyrimidine nucleoside triphosphate. Reaction R05046 (folE, folE2), as in step 2 of module M00988.
Step 3: 2,5-Diaminopyrimidine nucleoside triphosphate <=> 2,5-Diamino-6-(5'-triphosphoryl-3',4'-trihydroxy-2'-oxopentyl)-amino-4-oxopyrimidine. Reaction R05048 (folE, folE2), as in step 3 of module M00988.
Step 4: 2,5-Diamino-6-(5'-triphosphoryl-3',4'-trihydroxy-2'-oxopentyl)-amino-4-oxopyrimidine <=> 7,8-Dihydroneopterin 3'-triphosphate. Reaction R04639 (folE, folE2), as in step 4 of module M00988.
Step 5: 7,8-Dihydroneopterin 3'-triphosphate <=> Dihydroneopterin phosphate. 7,8-Dihydroneopterin 3'-triphosphate + H2O <=> Dihydroneopterin phosphate + Diphosphate (R04638, EC 3.6.1.67). Catalysed by dihydroneopterin triphosphate diphosphatase: nudB (Bsp3421_005435).
Step 6: Dihydroneopterin phosphate <=> 7,8-Dihydroneopterin. Reaction R04621.
Alternative to steps 5-6: 7,8-Dihydroneopterin 3'-triphosphate <=> 7,8-Dihydroneopterin. 7,8-Dihydroneopterin 3'-triphosphate + 3 H2O <=> 7,8-Dihydroneopterin + 3 Orthophosphate (R04620, EC 3.1.3.1). Catalysed by alkaline phosphatase: Bsp3421_005702.
Step 7: 7,8-Dihydroneopterin <=> 6-(Hydroxymethyl)-7,8-dihydropterin. Reaction R03504.
Step 8: 6-(Hydroxymethyl)-7,8-dihydropterin <=> 6-Hydroxymethyl-7,8-dihydropterin diphosphate. ATP + 6-(Hydroxymethyl)-7,8-dihydropterin <=> AMP + 6-Hydroxymethyl-7,8-dihydropterin diphosphate (R03503, EC 2.7.6.3). Catalysed by 2-amino-4-hydroxy-6-hydroxymethyldihydropteridine diphosphokinase: folK (Bsp3421_006662).
Step 9: From the product of step 7: 6-(Hydroxymethyl)-7,8-dihydropterin <=> Dihydropteroate. 6-(Hydroxymethyl)-7,8-dihydropterin + 4-Aminobenzoate <=> Dihydropteroate + H2O (R03066, EC 2.5.1.15). Catalysed by dihydropteroate synthase: folP (Bsp3421_003762).
Step 10: From the product of step 8: 6-Hydroxymethyl-7,8-dihydropterin diphosphate <=> Dihydropteroate. 6-Hydroxymethyl-7,8-dihydropterin diphosphate + 4-Aminobenzoate <=> Diphosphate + Dihydropteroate (R03067, EC 2.5.1.15). Catalysed by dihydropteroate synthase: folP.
Step 11: Dihydropteroate <=> Dihydrofolate. ATP + Dihydropteroate + L-Glutamate <=> ADP + Orthophosphate + Dihydrofolate (R02237, EC 6.3.2.12, 6.3.2.17). Catalysed by dihydrofolate synthase / folylpolyglutamate synthase: folC (Bsp3421_002720).
Step 12: Dihydrofolate <=> Tetrahydrofolate. Reaction R00936 or R00939.

## KDO2-lipid A biosynthesis, Raetz pathway, LpxL-LpxM type (module M00060, partly present)
Step 1: UDP-N-acetyl-alpha-D-glucosamine <=> UDP-3-O-(3-hydroxytetradecanoyl)-N-acetylglucosamine. (3R)-3-Hydroxytetradecanoyl-[acyl-carrier protein] + UDP-N-acetyl-alpha-D-glucosamine <=> Acyl-carrier protein + UDP-3-O-(3-hydroxytetradecanoyl)-N-acetylglucosamine (R04567, EC 2.3.1.129). Catalysed by UDP-N-acetylglucosamine acyltransferase: lpxA (Bsp3421_003885).
Step 2: UDP-3-O-(3-hydroxytetradecanoyl)-N-acetylglucosamine <=> UDP-3-O-(3-hydroxytetradecanoyl)-D-glucosamine. UDP-3-O-(3-hydroxytetradecanoyl)-N-acetylglucosamine + H2O <=> UDP-3-O-(3-hydroxytetradecanoyl)-D-glucosamine + Acetate (R04587, EC 3.5.1.108). Catalysed by UDP-3-O-[3-hydroxymyristoyl] N-acetylglucosamine deacetylase: lpxC (Bsp3421_006467).
Step 3: UDP-3-O-(3-hydroxytetradecanoyl)-D-glucosamine <=> UDP-2,3-bis(3-hydroxytetradecanoyl)glucosamine. UDP-3-O-(3-hydroxytetradecanoyl)-D-glucosamine + (3R)-3-Hydroxytetradecanoyl-[acyl-carrier protein] <=> UDP-2,3-bis(3-hydroxytetradecanoyl)glucosamine + Acyl-carrier protein (R04550, EC 2.3.1.191). Catalysed by UDP-3-O-[3-hydroxymyristoyl] glucosamine N-acyltransferase: lpxD (Bsp3421_003883).
Step 4: UDP-2,3-bis(3-hydroxytetradecanoyl)glucosamine <=> Lipid X. Reaction R04549.
Step 5: UDP-2,3-bis(3-hydroxytetradecanoyl)glucosamine + Lipid X <=> Lipid A disaccharide. UDP-2,3-bis(3-hydroxytetradecanoyl)glucosamine + Lipid X <=> UDP + Lipid A disaccharide (R04606, EC 2.4.1.182). Catalysed by lipid-A-disaccharide synthase: lpxB (Bsp3421_003886).
